Lactobacillus casei strain 867_LCAS (Tjmoutinho/Lactobacillus): genome-scale metabolic model of Lacticaseibacillus casei
File 1582.35.xml in the GitHub repository Tjmoutinho/Lactobacillus.

The model has 1139 reactions, 1185 metabolites and 643 genes. Metabolites by compartment: cytosol 1082, extracellular 103.
The model file names no subsystems; reactions are grouped by the subsystem or pathway that their identifiers have in BiGG, VMH, KEGG or MetaCyc, so a group may be only a fragment of its pathway.

Subsystems (reactions, genes):
- Reactions with no subsystem: 299, 229
- Transport: 108, 124
- Exchange and demand reactions: 104, 0
- Pyrimidine metabolism: 56, 38
- Purine metabolism: 52, 38
- Glycolysis / Gluconeogenesis: 23, 38
- Glycine, serine and threonine metabolism: 20, 21
- Galactose metabolism: 17, 26
- Pentose phosphate pathway: 17, 30
- Pentose and glucuronate interconversions: 15, 18
- Histidine metabolism: 15, 16
- Amino sugar and nucleotide sugar metabolism: 15, 15
- Porphyrin and chlorophyll metabolism: 14, 3
- Starch and sucrose metabolism: 12, 13
- Arginine and proline metabolism: 12, 11
- Alanine, aspartate and glutamate metabolism: 12, 12
- Fructose and mannose metabolism: 12, 20
- Fatty acid biosynthesis: 12, 5
- Folate biosynthesis: 11, 6
- Pantothenate and CoA biosynthesis: 11, 7
- One carbon pool by folate: 11, 7
- Glycerophospholipid metabolism: 10, 9
- Pyruvate metabolism: 10, 21
- Nicotinate and nicotinamide metabolism: 10, 9
- Terpenoid backbone biosynthesis: 9, 10
- Cysteine and methionine metabolism: 9, 13
- Lysine biosynthesis: 8, 6
- Propanoate metabolism: 8, 12
- Glyoxylate and dicarboxylate metabolism: 8, 8
- Peptidoglycan biosynthesis: 7, 5
- Thiamine metabolism: 7, 8
- Naphthalene degradation: 7, 3
- Ubiquinone and other terpenoid-quinone biosynthesis: 7, 6
- Primary bile acid biosynthesis: 6, 2
- Vitamin B6 metabolism: 6, 4
- Fatty acid elongation: 6, 1
- Inositol phosphate metabolism: 6, 7
- Anthocyanin biosynthesis: 6, 1
- Glutathione metabolism: 5, 8
- Streptomycin biosynthesis: 5, 5
- Sphingolipid metabolism: 4, 3
- Methane metabolism: 4, 8
- Atrazine degradation: 4, 2
- Retinol metabolism: 4, 3
- Carbon fixation in photosynthetic organisms: 4, 8
- Valine, leucine and isoleucine degradation: 4, 2
- Tryptophan metabolism: 4, 3
- Phenylalanine metabolism: 3, 6
- Citrate cycle (TCA cycle): 3, 2
- Glycerolipid metabolism: 3, 5
- Ascorbate and aldarate metabolism: 3, 3
- Taurine and hypotaurine metabolism: 3, 5
- Geraniol degradation: 3, 1
- Riboflavin metabolism: 3, 2
- superpathway of chorismate metabolism: 3, 1
- Chloroalkane and chloroalkene degradation: 3, 3
- Drug metabolism - cytochrome P450: 3, 2
- Butanoate metabolism: 3, 5
- Drug metabolism - other enzymes: 3, 3
- D-Glutamine and D-glutamate metabolism: 3, 3
- Limonene and pinene degradation: 2, 1
- glycerol-3-phosphate to cytochrome bo oxidase electron transfer: 2, 1
- beta-Alanine metabolism: 2, 2
- Fatty Acid Degradation: 2, 3
- Steroid biosynthesis: 2, 1
- Cyanoamino acid metabolism: 2, 2
- Synthesis and degradation of ketone bodies: 2, 2
- Phenylalanine, tyrosine and tryptophan biosynthesis: 2, 4
- Arachidonic acid metabolism: 2, 1
- Ether lipid metabolism: 2, 1
- Polycyclic aromatic hydrocarbon degradation: 2, 1
- Lysine degradation: 2, 1
- D-Alanine metabolism: 2, 2
- Carotenoid biosynthesis: 2, 2
- Glycosphingolipid biosynthesis - ganglio series: 2, 2
- Benzoate degradation: 2, 2
- Zeatin biosynthesis: 2, 1
- long-chain fatty acid activation: 2, 1
- C5-Branched dibasic acid metabolism: 2, 2
- Tyrosine metabolism: 2, 6
- glycine betaine biosynthesis IV (from glycine): 2, 0
- S-adenosyl-L-methionine cycle I: 1, 1
- superpathway of purines degradation in plants: 1, 1
- superpathway of (Kdo)2-lipid A biosynthesis: 1, 1
- (aminomethyl)phosphonate degradation: 1, 1
- Phosphonate and phosphinate metabolism: 1, 1
- 2-deoxy-D-glucose 6-phosphate degradation: 1, 1
- pyruvate fermentation to opines: 1, 1
- fructan biosynthesis: 1, 2
- glycerol degradation I: 1, 2
- citrate lyase activation: 1, 1
- Clavulanic acid biosynthesis: 1, 1
- Aminobenzoate degradation: 1, 1
- Lipoic acid metabolism: 1, 1
- succinoglycan biosynthesis: 1, 1
- Selenocompound metabolism: 1, 2
- Flavone and flavonol biosynthesis: 1, 1
- rubber biosynthesis: 1, 1
- Nitrogen metabolism: 1, 1
- sophoraflavanone G biosynthesis: 1, 1
- glycerol degradation V: 1, 3
- heterolactic fermentation: 1, 2
- ATP biosynthesis: 1, 5
- Lipopolysaccharide biosynthesis: 1, 1
- superpathway of methylglyoxal degradation: 1, 2
- aerobic respiration I (cytochrome c): 1, 1
- dibenzothiophene desulfurization: 1, 1
- lactose degradation II: 1, 1
- ophiobolin F biosynthesis: 1, 3
- Metabolism of xenobiotics by cytochrome P450: 1, 2
- vicianin bioactivation: 1, 1
- L-lysine biosynthesis V: 1, 1
- superpathway of cytosolic glycolysis (plants), pyruvate dehydrogenase and TCA cycle: 1, 1
- Styrene degradation: 1, 1
- sedoheptulose bisphosphate bypass: 1, 2
- Polyketide sugar unit biosynthesis: 1, 2
- pentose phosphate pathway (oxidative branch) I: 1, 5
- 2'-deoxymugineic acid phytosiderophore biosynthesis: 1, 1
- superpathway of pentose and pentitol degradation: 1, 1
- enterobacterial common antigen biosynthesis: 1, 0
- L-isoleucine degradation I: 1, 0
- poly(ribitol phosphate) wall teichoic acid biosynthesis I (B. subtilis): 1, 0
- L-leucine degradation I: 1, 0

Biomass reaction GramPositiveBiomass auto biomass: 41.2914 ATP + 0.00793966 NAD + 0.00793966 NADP + 0.00793966 CoA + 0.00793966 FAD + 0.00793966 Pyridoxal phosphate + 0.00793966 S-Adenosyl-L-methionine + 0.261005 L-Glutamate + 0.00793966 Heme + 0.00793966 Mn2+ + 0.409331 Glycine + 0.00793966 Zn2+ + 0.267561 L-Alanine + 0.0424026 GTP + 0.323695 L-Lysine + 0.148326 L-Aspartate + 0.00793966 GSH + 0.00793966 Sulfate + 0.193398 L-Arginine + 0.0261242 CTP + 0.261005 L-Glutamine + 0.216753 L-Serine + 0.00793966 TPP + 0.00793966 Cu2+ + 0.113498 L-Methionine + 0.0282247 UTP + 0.00793966 Ca2+ + 0.0544956 L-Tryptophan + 0.176189 L-Phenylalanine + 41.257 H+ + 0.11104 L-Tyrosine + 0.056954 L-Cysteine + 0.00793966 Tetrahydrofolate + 0.00793966 Cl- + 0.34746 L-Leucine + 0.0139933 dATP + 0.00793966 Putrescine + 0.0819482 L-Histidine + 0.161028 L-Proline + 0.148326 L-Asparagine + 0.00793966 Co2+ + 0.307716 L-Valine + 0.186842 L-Threonine + 0.00793966 Calomide + 0.00793966 10-Formyltetrahydrofolate + 0.00793966 K+ + 0.00793966 Riboflavin + 0.0128807 dGTP + 0.00793966 Mg + 0.00793966 Spermidine + 0.270429 L-Isoleucine + 0.00793966 5-Methyltetrahydrofolate + 0.0128807 dCTP + 0.0139933 TTP + 0.00793966 Siroheme + 0.00180606 Bactoprenyl diphosphate + 0.00793966 Fe2+ + 0.00793966 fe3 + 0.00180606 tcam + 0.00793966 ACP + 0.00793966 2-Demethylmenaquinone 8 + 0.00793966 Menaquinone 8 + 0.00858713 phosphatidylethanolamine dioctadecanoyl + 0.00858713 Phosphatidylglycerol dioctadecanoyl + 0.00793966 Ubiquinone-8 + 0.00180606 Peptidoglycan polymer (n subunits) + 0.00180606 glycerol teichoic acid (n=45), linked, unsubstituted + 0.00180606 glycerol teichoic acid (n=45), linked, D-ala substituted + 0.00180606 glycerol teichoic acid (n=45), linked, glucose substituted + 0.00858713 Diisoheptadecanoylphosphatidylethanolamine + 0.00858713 Dianteisoheptadecanoylphosphatidylethanolamine + 0.00858713 Diisoheptadecanoylphosphatidylglycerol + 0.00858713 Dianteisoheptadecanoylphosphatidylglycerol + 0.00180606 Stearoyllipoteichoic acid (n=24), linked, unsubstituted + 0.00180606 Isoheptadecanoyllipoteichoic acid (n=24), linked, unsubstituted + 0.00180606 Anteisoheptadecanoyllipoteichoic acid (n=24), linked, unsubstituted + 0.00180606 Stearoyllipoteichoic acid (n=24), linked, glucose substituted + 0.00180606 Isoheptadecanoyllipoteichoic acid (n=24), linked, glucose substituted + 0.00180606 Anteisoheptadecanoyllipoteichoic acid (n=24), linked, glucose substituted + 0.00180606 Stearoyllipoteichoic acid (n=24), linked, N-acetyl-D-glucosamine + 0.00180606 Isoheptadecanoyllipoteichoic acid (n=24), linked, N-acetyl-D-glucosamine + 0.00180606 Anteisoheptadecanoyllipoteichoic acid (n=24), linked, N-acetyl-D-glucosamine + 0.00180606 Stearoyllipoteichoic acid (n=24), linked, D-alanine substituted + 0.00180606 Isoheptadecanoyllipoteichoic acid (n=24), linked, D-alanine substituted + 0.00180606 Anteisoheptadecanoyllipoteichoic acid (n=24), linked, D-alanine substituted + 0.00858713 Stearoylcardiolipin (B. subtilis) + 0.00858713 Isoheptadecanoylcardiolipin (B. subtilis) + 0.00858713 Anteisoheptadecanoylcardiolipin (B. subtilis) + Protein biosynthesis + DNA replication + RNA transcription => 45.354 H2O + 41.257 ADP + 41.2491 Phosphate + 0.184894 PPi + 0.00793966 Dimethylbenzimidazole + 0.00793966 Cobinamide + Biomass + 0.00793966 apo-ACP + 0.00722423 Peptidoglycan polymer (n-1 subunits)